Model Exported from COBRA Toolbox (emilpaulitz/PCM): MetaCyc:L-phenylalanine biosynthesis III (cytosolic, plants)
Organism: an organism or community that the file does not name
8 reactions and 4 genes.

reaction | equation | compartment | EC | gene rule | PMID
prephenate hydro-lyase (decarboxylating; phenylpyruvate-forming) | H+, proton + Prephenate + 64.8142 prot_G00088 => H2O, water + Phenylpyruvate + CO2, carbon dioxide | chloroplast | 4.2.1.91, 4.2.1.51 | ATSah_0_1G17060 | -
prephenate hydro-lyase (decarboxylating; phenylpyruvate-forming) (reversible) | H2O, water + Phenylpyruvate + CO2, carbon dioxide + 1.70005 prot_G00088 => H+, proton + Prephenate | chloroplast | 4.2.1.91, 4.2.1.51 | ATSah_0_1G17060 | -
prephenate hydro-lyase (decarboxylating; phenylpyruvate-forming) | H+, proton + Prephenate + 66.7292 prot_G00518 => H2O, water + Phenylpyruvate + CO2, carbon dioxide | chloroplast | 4.2.1.91, 4.2.1.51 | ATSah_0_2G28380 | -
prephenate hydro-lyase (decarboxylating; phenylpyruvate-forming) (reversible) | H2O, water + Phenylpyruvate + CO2, carbon dioxide + 1.75027 prot_G00518 => H+, proton + Prephenate | chloroplast | 4.2.1.91, 4.2.1.51 | ATSah_0_2G28380 | -
prephenate hydro-lyase (decarboxylating; phenylpyruvate-forming) | H+, proton + Prephenate + 61.1389 prot_G00836 => H2O, water + Phenylpyruvate + CO2, carbon dioxide | chloroplast | 4.2.1.91, 4.2.1.51 | ATSah_0_3G16940 | -
prephenate hydro-lyase (decarboxylating; phenylpyruvate-forming) (reversible) | H2O, water + Phenylpyruvate + CO2, carbon dioxide + 1.60364 prot_G00836 => H+, proton + Prephenate | chloroplast | 4.2.1.91, 4.2.1.51 | ATSah_0_3G16940 | -
prephenate hydro-lyase (decarboxylating; phenylpyruvate-forming) | H+, proton + Prephenate + 66.3941 prot_G01278 => H2O, water + Phenylpyruvate + CO2, carbon dioxide | chloroplast | 4.2.1.91, 4.2.1.51 | ATSah_0_5G29260 | -
prephenate hydro-lyase (decarboxylating; phenylpyruvate-forming) (reversible) | H2O, water + Phenylpyruvate + CO2, carbon dioxide + 1.74148 prot_G01278 => H+, proton + Prephenate | chloroplast | 4.2.1.91, 4.2.1.51 | ATSah_0_5G29260 | -